Nitrogen cycle - Eubacterium sulci
KEGG pathway euu01310
Organism: Eubacterium sulci (Prokaryotes > Bacteria > Clostridia > unclassified Anaerovoracaceae)
Derived from the reference map by orthology, which does not show that the pathway is active here.
Class: Pathway map

Reactions
* Nitrogen => Ammonia. 16 ATP + Nitrogen + 8 Reduced ferredoxin + 8 H+ + 16 H2O <=> 16 Orthophosphate + 16 ADP + 8 Oxidized ferredoxin + 2 Ammonia + Hydrogen (R05185, EC 1.18.6.1). Catalysed by nitrogenase iron protein NifH: ADJ67_02815.
